One subsystem of NT5020 (franciscozorrilla/melanie_screen_GEMs), a genome-scale metabolic model of an organism or community that the file does not name: 34 reactions and 14 genes.
The model file names no subsystems; reactions are grouped by the subsystem or pathway that their identifiers have in BiGG, VMH, KEGG or MetaCyc, so a group may be only a fragment of its pathway.

reaction | equation | compartment | EC | gene rule | PMID
Acetaldehyde reversible transport | Acetaldehyde [extracellular space] <-> Acetaldehyde [cytosol] | several | - | none (spontaneous) | -
Adenine transport in via proton symport | Adenine [extracellular space] + H+ [extracellular space] -> Adenine [cytosol] + H+ [cytosol] | several | - | NC_014370_1_468 | -
L alanine reversible transport via proton symport | L-Alanine [extracellular space] + H+ [extracellular space] <-> L-Alanine [cytosol] + H+ [cytosol] | several | - | NC_014370_1_847 or NC_014371_1_772 | -
Choline transport via proton symport | Choline [extracellular space] + H+ [extracellular space] <-> Choline [cytosol] + H+ [cytosol] | several | - | - | -
CO2 transporter via diffusion | CO2 [extracellular space] <-> CO2 [cytosol] | several | - | none (spontaneous) | -
Deoxyadenosine transport in via proton symport | Deoxyadenosine [extracellular space] + H+ [extracellular space] -> Deoxyadenosine [cytosol] + H+ [cytosol] | several | - | NC_014371_1_231 | -
M-diaminopimelic acid ABC transport | ATP [cytosol] + H2O [cytosol] + Meso-2,6-Diaminoheptanedioate [extracellular space] -> Meso-2,6-Diaminoheptanedioate [cytosol] + ADP [cytosol] + H+ [cytosol] + Phosphate [cytosol] | several | - | - | -
Deoxycytidine transport in via proton symport | Deoxycytidine [extracellular space] + H+ [extracellular space] -> Deoxycytidine [cytosol] + H+ [cytosol] | several | - | NC_014371_1_231 | -
Deoxyguanosine transport in via proton symport | Deoxyguanosine [extracellular space] + H+ [extracellular space] -> Deoxyguanosine [cytosol] + H+ [cytosol] | several | - | NC_014371_1_231 | -
Deoxyinosine transport in via proton symport | Deoxyinosine [extracellular space] + H+ [extracellular space] -> Deoxyinosine [cytosol] + H+ [cytosol] | several | - | NC_014371_1_231 | -
Deoxyuridine transport in via proton symport | Deoxyuridine [extracellular space] + H+ [extracellular space] -> Deoxyuridine [cytosol] + H+ [cytosol] | several | - | NC_014371_1_231 | -
Ethanolamine transport via diffusion  extracellular | Ethanolamine [extracellular space] <-> Ethanolamine [cytosol] | several | - | - | -
L-fucose transport via proton symport | L-Fucose [extracellular space] + H+ [extracellular space] <-> L-Fucose [cytosol] + H+ [cytosol] | several | - | NC_014371_1_880 | -
D-glucose transport in via proton symport | D-Glucose [extracellular space] + H+ [extracellular space] -> D-Glucose [cytosol] + H+ [cytosol] | several | - | NC_014371_1_137 | -
Glycolate transport via proton symport, reversible | Glycolate [extracellular space] + H+ [extracellular space] <-> Glycolate [cytosol] + H+ [cytosol] | several | - | - | -
Glycine reversible transport via proton symport | Glycine [extracellular space] + H+ [extracellular space] <-> Glycine [cytosol] + H+ [cytosol] | several | - | NC_014370_1_847 | -
Guanosine transport in via proton symport | Guanosine [extracellular space] + H+ [extracellular space] -> Guanosine [cytosol] + H+ [cytosol] | several | - | NC_014371_1_231 | -
Guanine reversible transport via proton symport | Guanine [extracellular space] + H+ [extracellular space] -> Guanine [cytosol] + H+ [cytosol] | several | - | NC_014370_1_468 | -
H2O transport via diffusion | H2O [extracellular space] <-> H2O [cytosol] | several | - | NC_014370_1_389 (can also be spontaneous) | -
H2St | Hydrogen sulfide [extracellular space] <-> Hydrogen sulfide [cytosol] | several | - | none (spontaneous) | -
Indole transport via proton symport, reversible | H+ [extracellular space] + Indole [extracellular space] <-> H+ [cytosol] + Indole [cytosol] | several | - | - | -
Potassium reversible transport  via proton symport | H+ [extracellular space] + Potassium [extracellular space] -> H+ [cytosol] + Potassium [cytosol] | several | - | NC_014370_1_1150 or NC_014370_1_995 | -
Lactose transport via proton symport | H+ [extracellular space] + Lactose [extracellular space] <-> H+ [cytosol] + Lactose [cytosol] | several | - | - | -
Melibiose transport in via symport | H+ [extracellular space] + Melibiose [extracellular space] -> H+ [cytosol] + Melibiose [cytosol] | several | - | - | -
Sodium proton antiporter  HNA is 11 | Sodium [cytosol] + H+ [extracellular space] -> H+ [cytosol] + Sodium [extracellular space] | several | - | NC_014371_1_4 or NC_014371_1_805 or NC_014371_1_964 | -
Ammonia reversible transport | Ammonium [extracellular space] <-> Ammonium [cytosol] | several | - | none (spontaneous) | -
NO transport (diffusion) | Nitric oxide [extracellular space] <-> Nitric oxide [cytosol] | several | - | - | -
O2 transport  diffusion | O2 [extracellular space] <-> O2 [cytosol] | several | - | none (spontaneous) | -
Phosphate reversible transport via symport | H+ [extracellular space] + Phosphate [extracellular space] <-> H+ [cytosol] + Phosphate [cytosol] | several | - | NC_014371_1_174 | -
Pyridoxine transport via diffusion | Pyridoxine [extracellular space] <-> Pyridoxine [cytosol] | several | - | - | -
Spermidine transport out via proton antiport | Spermidine [cytosol] + H+ [extracellular space] -> H+ [cytosol] + Spermidine [extracellular space] | several | - | - | -
Uracil transport via facilated diffusion | Uracil [extracellular space] <-> Uracil [cytosol] | several | - | NC_014371_1_186 | -
Uridine transport in via proton symport | H+ [extracellular space] + Uridine [extracellular space] -> H+ [cytosol] + Uridine [cytosol] | several | - | NC_014371_1_231 | -
Xanthosine transport in via proton symport | H+ [extracellular space] + Xanthosine [extracellular space] <-> H+ [cytosol] + Xanthosine [cytosol] | several | - | NC_014371_1_231 | -

Subsystem: Transport, extracellular